A KEGG organism pathway
Organism: Synechocystis sp. PCC 6803 PCC-N (Prokaryotes > Bacteria > Cyanobacteriota > Synechocystis)
Projected from a reference pathway through KEGG orthologs, so not all of it need apply to this organism.

Reaction sequence 1 (genes listed for only part of it)
1. Glycine + NAD+ => ADP-5-ethyl-4-methylthiazole-2-carboxylate. Reaction R12026. No gene is listed for this step.
2. ADP-5-ethyl-4-methylthiazole-2-carboxylate => 2-(2-Carboxy-4-methylthiazol-5-yl)ethyl phosphate. Reaction R10711. No gene is listed for this step.
3. New starting compound: Aminoimidazole ribotide => 4-Amino-2-methyl-5-(phosphooxymethyl)pyrimidine. Aminoimidazole ribotide + S-Adenosyl-L-methionine <=> 4-Amino-2-methyl-5-(phosphooxymethyl)pyrimidine + 5'-Deoxyadenosine + L-Methionine + Formate + CO (R03472, EC 4.1.99.17). Catalysed by phosphomethylpyrimidine synthase: thiC (SYNPCCN_2692).
4. 4-Amino-2-methyl-5-(phosphooxymethyl)pyrimidine => 4-Amino-5-hydroxymethyl-2-methylpyrimidine diphosphate. Reaction R04509. No gene is listed for this step.
5. 4-Amino-5-hydroxymethyl-2-methylpyrimidine diphosphate + 2-(2-Carboxy-4-methylthiazol-5-yl)ethyl phosphate => Thiamin monophosphate. 4-Amino-5-hydroxymethyl-2-methylpyrimidine diphosphate + 2-(2-Carboxy-4-methylthiazol-5-yl)ethyl phosphate <=> Thiamin monophosphate + Diphosphate + CO2 (R10712, EC 2.5.1.3). Catalysed by thiamine-phosphate pyrophosphorylase: thiE (SYNPCCN_0407).
6. Thiamin monophosphate => Thiamin diphosphate. ATP + Thiamin monophosphate <=> ADP + Thiamin diphosphate (R00617, EC 2.7.4.16). Catalysed by thiamine-monophosphate kinase: slr1787 (SYNPCCN_0226).

Further reactions
* 1-Deoxy-D-xylulose 5-phosphate + Iminoglycine + Thiocarboxy-[sulfur-carrier protein] => 2-[(2R,5Z)-2-Carboxy-4-methylthiazol-5(2H)-ylidene]ethyl phosphate. 1-Deoxy-D-xylulose 5-phosphate + Iminoglycine + Thiocarboxy-[sulfur-carrier protein] <=> 2-[(2R,5Z)-2-Carboxy-4-methylthiazol-5(2H)-ylidene]ethyl phosphate + Sulfur-carrier protein + 2 H2O (R10247, EC 2.8.1.10). Catalysed by thiazole synthase: thiG (SYNPCCN_2386).
* Thiamin monophosphate => Thiamine. Thiamin monophosphate + H2O <=> Thiamine + Orthophosphate (R02135, EC 3.1.3.100). Catalysed by ribosome biogenesis GTPase / thiamine phosphate phosphatase: sll0898 (SYNPCCN_2893).
* 4-Amino-5-hydroxymethyl-2-methylpyrimidine diphosphate + 4-Methyl-5-(2-phosphooxyethyl)thiazole => Thiamin monophosphate. 4-Amino-5-hydroxymethyl-2-methylpyrimidine diphosphate + 4-Methyl-5-(2-phosphooxyethyl)thiazole <=> Diphosphate + Thiamin monophosphate (R03223, EC 2.5.1.3). Catalysed by thiamine-phosphate pyrophosphorylase: thiE.
* Thiamin diphosphate => Thiamin monophosphate. Thiamin diphosphate + H2O <=> Thiamin monophosphate + Orthophosphate (R00615, EC 3.6.1.-). Catalysed by ribosome biogenesis GTPase / thiamine phosphate phosphatase: sll0898.
* Thiamin diphosphate => Thiamin triphosphate. Thiamin diphosphate + ADP <=> Thiamin triphosphate + AMP (R11319, EC 2.7.4.3). Catalysed by adenylate kinase: adk (SYNPCCN_0065), adk (SYNPCCN_0755).
* D-Glyceraldehyde 3-phosphate + Pyruvate => 1-Deoxy-D-xylulose 5-phosphate. Pyruvate + D-Glyceraldehyde 3-phosphate <=> 1-Deoxy-D-xylulose 5-phosphate + CO2 (R05636, EC 2.2.1.7). Catalysed by 1-deoxy-D-xylulose-5-phosphate synthase: dxs (SYNPCCN_0514).
* [Enzyme]-cysteine + L-Cysteine => [Enzyme]-S-sulfanylcysteine. [Enzyme]-cysteine + L-Cysteine <=> [Enzyme]-S-sulfanylcysteine + L-Alanine (R07460, EC 2.8.1.7). Catalysed by cysteine desulfurase: nifS (SYNPCCN_0100), nifS (SYNPCCN_2143).

The pathway described above: Thiamine metabolism - Synechocystis sp. PCC 6803 PCC-N
KEGG pathway sys00730
Class: Metabolism > Metabolism of cofactors and vitamins
